A KEGG organism pathway
Organism: Chlorobium phaeobacteroides DSM 266 (Prokaryotes > Bacteria > Chlorobiota > Chlorobium) (part 1 of 6)
Derived from the reference map by orthology, which does not show that the pathway is active here.

Reaction sequence 1:
1) Acetyl-[acyl-carrier protein] + Malonyl-[acyl-carrier protein] <=> Acetoacetyl-[acp]. Acetyl-[acyl-carrier protein] + Malonyl-[acyl-carrier protein] <=> Acetoacetyl-[acp] + CO2 + Acyl-carrier protein (R04355, EC 2.3.1.179). Catalysed by 3-oxoacyl-[acyl-carrier-protein] synthase II: Cpha266_1103, Cpha266_2494.
2) Acetoacetyl-[acp] <=> (3R)-3-Hydroxybutanoyl-[acyl-carrier protein]. (3R)-3-Hydroxybutanoyl-[acyl-carrier protein] + NADP+ <=> Acetoacetyl-[acp] + NADPH + H+ (R04533, EC 1.1.1.100). Catalysed by 3-oxoacyl-[acyl-carrier protein] reductase: Cpha266_0435, Cpha266_1050, Cpha266_1102, Cpha266_2492.
3) (3R)-3-Hydroxybutanoyl-[acyl-carrier protein] <=> But-2-enoyl-[acyl-carrier protein]. (3R)-3-Hydroxybutanoyl-[acyl-carrier protein] <=> But-2-enoyl-[acyl-carrier protein] + H2O (R04428, EC 4.2.1.59). Catalysed by 3-hydroxyacyl-[acyl-carrier-protein] dehydratase: Cpha266_1106; UDP-3-O-[3-hydroxymyristoyl] N-acetylglucosamine deacetylase / 3-hydroxyacyl-[acyl-carrier-protein] dehydratase: Cpha266_0541.
4) But-2-enoyl-[acyl-carrier protein] <=> Butyryl-[acp]. Butyryl-[acp] + NAD+ <=> But-2-enoyl-[acyl-carrier protein] + NADH + H+ (R04429, EC 1.3.1.9). Catalysed by enoyl-[acyl-carrier protein] reductase I: Cpha266_0679. Alternatively: Butyryl-[acp] + NADP+ <=> But-2-enoyl-[acyl-carrier protein] + NADPH + H+ (R04430, EC 1.3.1.10, 1.3.1.104). Catalysed by enoyl-[acyl-carrier protein] reductase I: Cpha266_0679; enoyl-[acyl-carrier protein] reductase III: Cpha266_1101.
5) Butyryl-[acp] + Malonyl-[acyl-carrier protein] <=> 3-Oxohexanoyl-[acp]. Butyryl-[acp] + Malonyl-[acyl-carrier protein] <=> 3-Oxohexanoyl-[acp] + CO2 + Acyl-carrier protein (R04952, EC 2.3.1.179). Catalysed by 3-oxoacyl-[acyl-carrier-protein] synthase II: Cpha266_1103, Cpha266_2494.
6) 3-Oxohexanoyl-[acp] <=> (3R)-3-Hydroxyhexanoyl-[acyl-carrier protein]. (3R)-3-Hydroxyhexanoyl-[acyl-carrier protein] + NADP+ <=> 3-Oxohexanoyl-[acp] + NADPH + H+ (R04953, EC 1.1.1.100). Catalysed by 3-oxoacyl-[acyl-carrier protein] reductase: Cpha266_0435, Cpha266_1050, Cpha266_1102, Cpha266_2492.
7) (3R)-3-Hydroxyhexanoyl-[acyl-carrier protein] <=> trans-Hex-2-enoyl-[acp]. (3R)-3-Hydroxyhexanoyl-[acyl-carrier protein] <=> trans-Hex-2-enoyl-[acp] + H2O (R04954, EC 4.2.1.59). Catalysed by 3-hydroxyacyl-[acyl-carrier-protein] dehydratase: Cpha266_1106; UDP-3-O-[3-hydroxymyristoyl] N-acetylglucosamine deacetylase / 3-hydroxyacyl-[acyl-carrier-protein] dehydratase: Cpha266_0541.
8) trans-Hex-2-enoyl-[acp] <=> Hexanoyl-[acp]. Hexanoyl-[acp] + NAD+ <=> trans-Hex-2-enoyl-[acp] + NADH + H+ (R04955, EC 1.3.1.9). Catalysed by enoyl-[acyl-carrier protein] reductase I: Cpha266_0679. Alternatively: Hexanoyl-[acp] + NADP+ <=> trans-Hex-2-enoyl-[acp] + NADPH + H+ (R04956, EC 1.3.1.10, 1.3.1.104). Catalysed by enoyl-[acyl-carrier protein] reductase I: Cpha266_0679; enoyl-[acyl-carrier protein] reductase III: Cpha266_1101.
9) Hexanoyl-[acp] + Malonyl-[acyl-carrier protein] <=> 3-Oxooctanoyl-[acp]. Hexanoyl-[acp] + Malonyl-[acyl-carrier protein] <=> 3-Oxooctanoyl-[acp] + CO2 + Acyl-carrier protein (R04957, EC 2.3.1.179). Catalysed by 3-oxoacyl-[acyl-carrier-protein] synthase II: Cpha266_1103, Cpha266_2494.
10) 3-Oxooctanoyl-[acp] <=> (3R)-3-Hydroxyoctanoyl-[acyl-carrier protein]. (3R)-3-Hydroxyoctanoyl-[acyl-carrier protein] + NADP+ <=> 3-Oxooctanoyl-[acp] + NADPH + H+ (R04536, EC 1.1.1.100). Catalysed by 3-oxoacyl-[acyl-carrier protein] reductase: Cpha266_0435, Cpha266_1050, Cpha266_1102, Cpha266_2492.
11) (3R)-3-Hydroxyoctanoyl-[acyl-carrier protein] <=> trans-Oct-2-enoyl-[acp]. (3R)-3-Hydroxyoctanoyl-[acyl-carrier protein] <=> trans-Oct-2-enoyl-[acp] + H2O (R04537, EC 4.2.1.59). Catalysed by 3-hydroxyacyl-[acyl-carrier-protein] dehydratase: Cpha266_1106; UDP-3-O-[3-hydroxymyristoyl] N-acetylglucosamine deacetylase / 3-hydroxyacyl-[acyl-carrier-protein] dehydratase: Cpha266_0541.
12) trans-Oct-2-enoyl-[acp] <=> Octanoyl-[acp]. Octanoyl-[acp] + NAD+ <=> trans-Oct-2-enoyl-[acp] + NADH + H+ (R04958, EC 1.3.1.9). Catalysed by enoyl-[acyl-carrier protein] reductase I: Cpha266_0679. Alternatively: Octanoyl-[acp] + NADP+ <=> trans-Oct-2-enoyl-[acp] + NADPH + H+ (R04959, EC 1.3.1.10, 1.3.1.104). Catalysed by enoyl-[acyl-carrier protein] reductase I: Cpha266_0679; enoyl-[acyl-carrier protein] reductase III: Cpha266_1101.
13) Octanoyl-[acp] + Malonyl-[acyl-carrier protein] <=> 3-Oxodecanoyl-[acp]. Octanoyl-[acp] + Malonyl-[acyl-carrier protein] <=> 3-Oxodecanoyl-[acp] + CO2 + Acyl-carrier protein (R04960, EC 2.3.1.179). Catalysed by 3-oxoacyl-[acyl-carrier-protein] synthase II: Cpha266_1103, Cpha266_2494.
14) 3-Oxodecanoyl-[acp] <=> (3R)-3-Hydroxydecanoyl-[acyl-carrier protein]. (3R)-3-Hydroxydecanoyl-[acyl-carrier protein] + NADP+ <=> 3-Oxodecanoyl-[acp] + NADPH (R04534, EC 1.1.1.100). Catalysed by 3-oxoacyl-[acyl-carrier protein] reductase: Cpha266_0435, Cpha266_1050, Cpha266_1102, Cpha266_2492.
15) (3R)-3-Hydroxydecanoyl-[acyl-carrier protein] <=> trans-Dec-2-enoyl-[acp]. (3R)-3-Hydroxydecanoyl-[acyl-carrier protein] <=> trans-Dec-2-enoyl-[acp] + H2O (R04535, EC 4.2.1.59). Catalysed by 3-hydroxyacyl-[acyl-carrier-protein] dehydratase: Cpha266_1106; UDP-3-O-[3-hydroxymyristoyl] N-acetylglucosamine deacetylase / 3-hydroxyacyl-[acyl-carrier-protein] dehydratase: Cpha266_0541.
16) trans-Dec-2-enoyl-[acp] <=> Decanoyl-[acp]. Decanoyl-[acp] + NAD+ <=> trans-Dec-2-enoyl-[acp] + NADH + H+ (R04961, EC 1.3.1.9). Catalysed by enoyl-[acyl-carrier protein] reductase I: Cpha266_0679. Alternatively: Decanoyl-[acp] + NADP+ <=> trans-Dec-2-enoyl-[acp] + NADPH + H+ (R04962, EC 1.3.1.10, 1.3.1.104). Catalysed by enoyl-[acyl-carrier protein] reductase I: Cpha266_0679; enoyl-[acyl-carrier protein] reductase III: Cpha266_1101.
17) Decanoyl-[acp] + Malonyl-[acyl-carrier protein] <=> 3-Oxododecanoyl-[acp]. Decanoyl-[acp] + Malonyl-[acyl-carrier protein] <=> 3-Oxododecanoyl-[acp] + CO2 + Acyl-carrier protein (R04963, EC 2.3.1.179). Catalysed by 3-oxoacyl-[acyl-carrier-protein] synthase II: Cpha266_1103, Cpha266_2494.
18) 3-Oxododecanoyl-[acp] <=> (3R)-3-Hydroxydodecanoyl-[acyl-carrier protein]. (3R)-3-Hydroxydodecanoyl-[acyl-carrier protein] + NADP+ <=> 3-Oxododecanoyl-[acp] + NADPH + H+ (R04964, EC 1.1.1.100). Catalysed by 3-oxoacyl-[acyl-carrier protein] reductase: Cpha266_0435, Cpha266_1050, Cpha266_1102, Cpha266_2492.
19) (3R)-3-Hydroxydodecanoyl-[acyl-carrier protein] <=> trans-Dodec-2-enoyl-[acp]. (3R)-3-Hydroxydodecanoyl-[acyl-carrier protein] <=> trans-Dodec-2-enoyl-[acp] + H2O (R04965, EC 4.2.1.59). Catalysed by 3-hydroxyacyl-[acyl-carrier-protein] dehydratase: Cpha266_1106; UDP-3-O-[3-hydroxymyristoyl] N-acetylglucosamine deacetylase / 3-hydroxyacyl-[acyl-carrier-protein] dehydratase: Cpha266_0541.
20) trans-Dodec-2-enoyl-[acp] <=> Dodecanoyl-[acyl-carrier protein]. Dodecanoyl-[acyl-carrier protein] + NAD+ <=> trans-Dodec-2-enoyl-[acp] + NADH + H+ (R04724, EC 1.3.1.9). Catalysed by enoyl-[acyl-carrier protein] reductase I: Cpha266_0679. Alternatively: Dodecanoyl-[acyl-carrier protein] + NADP+ <=> trans-Dodec-2-enoyl-[acp] + NADPH + H+ (R04725, EC 1.3.1.10, 1.3.1.104). Catalysed by enoyl-[acyl-carrier protein] reductase I: Cpha266_0679; enoyl-[acyl-carrier protein] reductase III: Cpha266_1101.
21) Dodecanoyl-[acyl-carrier protein] + Malonyl-[acyl-carrier protein] <=> 3-Oxotetradecanoyl-[acp]. Dodecanoyl-[acyl-carrier protein] + Malonyl-[acyl-carrier protein] <=> 3-Oxotetradecanoyl-[acp] + CO2 + Acyl-carrier protein (R04726, EC 2.3.1.179). Catalysed by 3-oxoacyl-[acyl-carrier-protein] synthase II: Cpha266_1103, Cpha266_2494.
22) 3-Oxotetradecanoyl-[acp] <=> (3R)-3-Hydroxytetradecanoyl-[acyl-carrier protein]. (3R)-3-Hydroxytetradecanoyl-[acyl-carrier protein] + NADP+ <=> 3-Oxotetradecanoyl-[acp] + NADPH + H+ (R04566, EC 1.1.1.100). Catalysed by 3-oxoacyl-[acyl-carrier protein] reductase: Cpha266_0435, Cpha266_1050, Cpha266_1102, Cpha266_2492.
23) (3R)-3-Hydroxytetradecanoyl-[acyl-carrier protein] <=> trans-Tetradec-2-enoyl-[acp]. (3R)-3-Hydroxytetradecanoyl-[acyl-carrier protein] <=> trans-Tetradec-2-enoyl-[acp] + H2O (R04568, EC 4.2.1.59). Catalysed by 3-hydroxyacyl-[acyl-carrier-protein] dehydratase: Cpha266_1106; UDP-3-O-[3-hydroxymyristoyl] N-acetylglucosamine deacetylase / 3-hydroxyacyl-[acyl-carrier-protein] dehydratase: Cpha266_0541.
24) trans-Tetradec-2-enoyl-[acp] <=> Tetradecanoyl-[acp]. Tetradecanoyl-[acp] + NAD+ <=> trans-Tetradec-2-enoyl-[acp] + NADH + H+ (R04966, EC 1.3.1.9). Catalysed by enoyl-[acyl-carrier protein] reductase I: Cpha266_0679. Alternatively: Tetradecanoyl-[acp] + NADP+ <=> trans-Tetradec-2-enoyl-[acp] + NADPH + H+ (R04967, EC 1.3.1.10, 1.3.1.104). Catalysed by enoyl-[acyl-carrier protein] reductase I: Cpha266_0679; enoyl-[acyl-carrier protein] reductase III: Cpha266_1101.
25) Tetradecanoyl-[acp] + Malonyl-[acyl-carrier protein] <=> 3-Oxohexadecanoyl-[acp]. Tetradecanoyl-[acp] + Malonyl-[acyl-carrier protein] <=> 3-Oxohexadecanoyl-[acp] + CO2 + Acyl-carrier protein (R04968, EC 2.3.1.179). Catalysed by 3-oxoacyl-[acyl-carrier-protein] synthase II: Cpha266_1103, Cpha266_2494.
26) 3-Oxohexadecanoyl-[acp] <=> (3R)-3-Hydroxypalmitoyl-[acyl-carrier protein]. (3R)-3-Hydroxypalmitoyl-[acyl-carrier protein] + NADP+ <=> 3-Oxohexadecanoyl-[acp] + NADPH + H+ (R04543, EC 1.1.1.100). Catalysed by 3-oxoacyl-[acyl-carrier protein] reductase: Cpha266_0435, Cpha266_1050, Cpha266_1102, Cpha266_2492.
27) (3R)-3-Hydroxypalmitoyl-[acyl-carrier protein] <=> trans-Hexadec-2-enoyl-[acp]. (3R)-3-Hydroxypalmitoyl-[acyl-carrier protein] <=> trans-Hexadec-2-enoyl-[acp] + H2O (R04544, EC 4.2.1.59). Catalysed by 3-hydroxyacyl-[acyl-carrier-protein] dehydratase: Cpha266_1106; UDP-3-O-[3-hydroxymyristoyl] N-acetylglucosamine deacetylase / 3-hydroxyacyl-[acyl-carrier-protein] dehydratase: Cpha266_0541.
28) trans-Hexadec-2-enoyl-[acp] <=> Hexadecanoyl-[acp]. Hexadecanoyl-[acp] + NAD+ <=> trans-Hexadec-2-enoyl-[acp] + NADH + H+ (R04969, EC 1.3.1.9). Catalysed by enoyl-[acyl-carrier protein] reductase I: Cpha266_0679. Alternatively: Hexadecanoyl-[acp] + NADP+ <=> trans-Hexadec-2-enoyl-[acp] + NADPH + H+ (R04970, EC 1.3.1.10, 1.3.1.104). Catalysed by enoyl-[acyl-carrier protein] reductase I: Cpha266_0679; enoyl-[acyl-carrier protein] reductase III: Cpha266_1101.

Reaction sequence 2 (genes listed for only part of it):
1) Acetyl-CoA <=> Pyruvate. 2 Reduced ferredoxin + Acetyl-CoA + CO2 + 2 H+ <=> 2 Oxidized ferredoxin + Pyruvate + CoA (R01196, EC 1.2.7.1, 1.2.7.11). Catalysed by 2-oxoglutarate/2-oxoacid ferredoxin oxidoreductase subunit alpha: Cpha266_0241; 2-oxoglutarate/2-oxoacid ferredoxin oxidoreductase subunit beta: Cpha266_0240; pyruvate-ferredoxin/flavodoxin oxidoreductase: Cpha266_0571. Alternatively: Pyruvate + CoA + Oxidized flavodoxin <=> Acetyl-CoA + CO2 + Reduced flavodoxin (R10866, EC 1.2.8.1). Catalysed by pyruvate-ferredoxin/flavodoxin oxidoreductase: Cpha266_0571.
2) Pyruvate <=> Phosphoenolpyruvate. ATP + Pyruvate + Orthophosphate <=> AMP + Phosphoenolpyruvate + Diphosphate (R00206, EC 2.7.9.1). Catalysed by pyruvate, orthophosphate dikinase: Cpha266_0518.
3) Phosphoenolpyruvate <=> Oxaloacetate. Orthophosphate + Oxaloacetate <=> H2O + Phosphoenolpyruvate + CO2 (R00345, EC 4.1.1.31). Catalysed by phosphoenolpyruvate carboxylase: Cpha266_0559.
* Alternative to steps 2-3: Pyruvate <=> Oxaloacetate. ATP + Pyruvate + HCO3- <=> ADP + Orthophosphate + Oxaloacetate (R00344, EC 6.4.1.1). Catalysed by pyruvate carboxylase: Cpha266_1063; pyruvate carboxylase subunit B: Cpha266_1192.
4) Oxaloacetate <=> (S)-Malate. (S)-Malate + NAD+ <=> Oxaloacetate + NADH + H+ (R00342, EC 1.1.1.37). Catalysed by malate dehydrogenase: Cpha266_1900.
5) (S)-Malate <=> Fumarate. (S)-Malate <=> Fumarate + H2O (R01082, EC 4.2.1.2). Catalysed by fumarate hydratase, class I: Cpha266_1191; fumarate hydratase, class II: Cpha266_1185.
6) Fumarate <=> Succinate. Reaction R02164 or R00402. No gene is listed for this step.
7) Succinate <=> Succinyl-CoA. ATP + Succinate + CoA <=> ADP + Orthophosphate + Succinyl-CoA (R00405, EC 6.2.1.5). Catalysed by succinyl-CoA synthetase alpha subunit: Cpha266_0400; succinyl-CoA synthetase beta subunit: Cpha266_0623.
8) Succinyl-CoA <=> 2-Oxoglutarate. 2 Reduced ferredoxin + Succinyl-CoA + CO2 + 2 H+ <=> 2 Oxidized ferredoxin + 2-Oxoglutarate + CoA (R01197, EC 1.2.7.11, 1.2.7.3). Catalysed by 2-oxoglutarate/2-oxoacid ferredoxin oxidoreductase subunit alpha: Cpha266_0241; 2-oxoglutarate/2-oxoacid ferredoxin oxidoreductase subunit beta: Cpha266_0240.
9) 2-Oxoglutarate <=> Isocitrate. Isocitrate + NADP+ <=> 2-Oxoglutarate + CO2 + NADPH + H+ (R00267, EC 1.1.1.42). Catalysed by isocitrate dehydrogenase: Cpha266_0680.
10) Isocitrate <=> cis-Aconitate. Isocitrate <=> cis-Aconitate + H2O (R01900, EC 4.2.1.3). Catalysed by aconitate hydratase 2 / 2-methylisocitrate dehydratase: Cpha266_0803; aconitate hydratase A / 2-methylisocitrate dehydratase: Cpha266_0106.
11) cis-Aconitate <=> Citrate. Citrate <=> cis-Aconitate + H2O (R01325, EC 4.2.1.3). Catalysed by aconitate hydratase 2 / 2-methylisocitrate dehydratase: Cpha266_0803; aconitate hydratase A / 2-methylisocitrate dehydratase: Cpha266_0106.
12) Citrate <=> (3S)-Citryl-CoA. Reaction R01322. No gene is listed for this step.
13) (3S)-Citryl-CoA <=> Oxaloacetate + Acetyl-CoA. Reaction R00354. No gene is listed for this step.
* Alternative to steps 12-13: Citrate <=> Acetyl-CoA. ATP + Citrate + CoA <=> ADP + Orthophosphate + Acetyl-CoA + Oxaloacetate (R00352, EC 2.3.3.8). Catalysed by ATP-citrate lyase alpha-subunit: Cpha266_1306; ATP-citrate lyase beta-subunit: Cpha266_1307.

Reaction sequence 3:
1) beta-D-Glucose 6-phosphate <=> D-Glucono-1,5-lactone 6-phosphate. beta-D-Glucose 6-phosphate + NADP+ <=> D-Glucono-1,5-lactone 6-phosphate + NADPH + H+ (R02736, EC 1.1.1.363, 1.1.1.49). Catalysed by glucose-6-phosphate 1-dehydrogenase: Cpha266_2150. Alternatively: beta-D-Glucose 6-phosphate + NAD+ <=> D-Glucono-1,5-lactone 6-phosphate + NADH + H+ (R10907, EC 1.1.1.363). Catalysed by glucose-6-phosphate 1-dehydrogenase: Cpha266_2150.
2) D-Glucono-1,5-lactone 6-phosphate <=> 6-Phospho-D-gluconate. D-Glucono-1,5-lactone 6-phosphate + H2O <=> 6-Phospho-D-gluconate (R02035, EC 3.1.1.31). Catalysed by 6-phosphogluconolactonase: Cpha266_2149.
3) 6-Phospho-D-gluconate <=> D-Ribulose 5-phosphate. 6-Phospho-D-gluconate + NADP+ <=> D-Ribulose 5-phosphate + CO2 + NADPH + H+ (R01528, EC 1.1.1.44). Catalysed by 6-phosphogluconate dehydrogenase: Cpha266_2151. Alternatively: 6-Phospho-D-gluconate + NAD+ <=> D-Ribulose 5-phosphate + CO2 + NADH + H+ (R10221, EC 1.1.1.343). Catalysed by 6-phosphogluconate dehydrogenase: Cpha266_2151.
4) D-Ribulose 5-phosphate <=> D-Xylulose 5-phosphate (R01529, EC 5.1.3.1). Catalysed by ribulose-phosphate 3-epimerase: Cpha266_0532.
5) From the product of step 3: D-Ribulose 5-phosphate <=> D-Ribose 5-phosphate. D-Ribose 5-phosphate <=> D-Ribulose 5-phosphate (R01056, EC 5.3.1.6). Catalysed by ribose 5-phosphate isomerase B: Cpha266_1332.
6) D-Ribose 5-phosphate + D-Xylulose 5-phosphate <=> Sedoheptulose 7-phosphate + D-Glyceraldehyde 3-phosphate. Sedoheptulose 7-phosphate + D-Glyceraldehyde 3-phosphate <=> D-Ribose 5-phosphate + D-Xylulose 5-phosphate (R01641, EC 2.2.1.1). Catalysed by transketolase: Cpha266_2148.
7) Sedoheptulose 7-phosphate + D-Glyceraldehyde 3-phosphate <=> D-Erythrose 4-phosphate + D-Fructose 6-phosphate (R08575, EC 2.2.1.2). Catalysed by transaldolase: Cpha266_2698.
8) D-Erythrose 4-phosphate + D-Xylulose 5-phosphate <=> D-Fructose 6-phosphate + D-Glyceraldehyde 3-phosphate. D-Fructose 6-phosphate + D-Glyceraldehyde 3-phosphate <=> D-Erythrose 4-phosphate + D-Xylulose 5-phosphate (R01067, EC 2.2.1.1). Catalysed by transketolase: Cpha266_2148.
9) D-Fructose 6-phosphate <=> alpha-D-Glucose 6-phosphate. alpha-D-Glucose 6-phosphate <=> D-Fructose 6-phosphate (R13199, EC 5.3.1.9). Catalysed by glucose-6-phosphate isomerase: Cpha266_1095.
10) alpha-D-Glucose 6-phosphate <=> beta-D-Glucose 6-phosphate (R02739, EC 5.3.1.9). Catalysed by glucose-6-phosphate isomerase: Cpha266_1095.

Reaction sequence 4:
1) Pyruvate <=> (S)-2-Acetolactate. (S)-2-Acetolactate + CO2 <=> 2 Pyruvate (R00226, EC 2.2.1.6). Catalysed by acetolactate synthase I/II/III large subunit: Cpha266_0853; acetolactate synthase I/III small subunit: Cpha266_0852.
2) (S)-2-Acetolactate <=> 3-Hydroxy-3-methyl-2-oxobutanoic acid (R05071, EC 1.1.1.86). Catalysed by ketol-acid reductoisomerase: Cpha266_0851.
3) 3-Hydroxy-3-methyl-2-oxobutanoic acid => (R)-2,3-Dihydroxy-3-methylbutanoate. (R)-2,3-Dihydroxy-3-methylbutanoate + NADP+ <=> 3-Hydroxy-3-methyl-2-oxobutanoic acid + NADPH + H+ (R04440, EC 1.1.1.86). Catalysed by ketol-acid reductoisomerase: Cpha266_0851.
* Alternative to steps 2-3: (S)-2-Acetolactate => (R)-2,3-Dihydroxy-3-methylbutanoate. (R)-2,3-Dihydroxy-3-methylbutanoate + NADP+ <=> (S)-2-Acetolactate + NADPH + H+ (R04439, EC 1.1.1.86). Catalysed by ketol-acid reductoisomerase: Cpha266_0851.
4) (R)-2,3-Dihydroxy-3-methylbutanoate <=> 3-Methyl-2-oxobutanoic acid. (R)-2,3-Dihydroxy-3-methylbutanoate <=> 3-Methyl-2-oxobutanoic acid + H2O (R04441, EC 4.2.1.9). Catalysed by dihydroxy-acid dehydratase: Cpha266_0854.
5) 3-Methyl-2-oxobutanoic acid <=> L-Valine. L-Valine + 2-Oxoglutarate <=> 3-Methyl-2-oxobutanoic acid + L-Glutamate (R01214, EC 2.6.1.42). Catalysed by branched-chain amino acid aminotransferase: Cpha266_0588.
6) New starting compound: 2-Oxobutanoate <=> (S)-2-Aceto-2-hydroxybutanoate. Pyruvate + 2-Oxobutanoate <=> (S)-2-Aceto-2-hydroxybutanoate + CO2 (R08648, EC 2.2.1.6). Catalysed by acetolactate synthase I/II/III large subunit: Cpha266_0853; acetolactate synthase I/III small subunit: Cpha266_0852.
7) (S)-2-Aceto-2-hydroxybutanoate <=> (R)-3-Hydroxy-3-methyl-2-oxopentanoate (R05069, EC 1.1.1.86). Catalysed by ketol-acid reductoisomerase: Cpha266_0851.
8) (R)-3-Hydroxy-3-methyl-2-oxopentanoate => (R)-2,3-Dihydroxy-3-methylpentanoate. (R)-2,3-Dihydroxy-3-methylpentanoate + NADP+ <=> (R)-3-Hydroxy-3-methyl-2-oxopentanoate + NADPH + H+ (R05068, EC 1.1.1.86). Catalysed by ketol-acid reductoisomerase: Cpha266_0851.
9) (R)-2,3-Dihydroxy-3-methylpentanoate <=> (S)-3-Methyl-2-oxopentanoic acid. (R)-2,3-Dihydroxy-3-methylpentanoate <=> (S)-3-Methyl-2-oxopentanoic acid + H2O (R05070, EC 4.2.1.9). Catalysed by dihydroxy-acid dehydratase: Cpha266_0854.
10) (S)-3-Methyl-2-oxopentanoic acid <=> L-Isoleucine. L-Isoleucine + 2-Oxoglutarate <=> (S)-3-Methyl-2-oxopentanoic acid + L-Glutamate (R02199, EC 2.6.1.42). Catalysed by branched-chain amino acid aminotransferase: Cpha266_0588.

Reaction sequence 5:
1) L-Glutamate <=> L-Glutamyl-tRNA(Glu). tRNA(Glu) + L-Glutamate + ATP <=> L-Glutamyl-tRNA(Glu) + Diphosphate + AMP (R05578, EC 6.1.1.17). Catalysed by glutamyl-tRNA synthetase: Cpha266_0427.
2) L-Glutamyl-tRNA(Glu) <=> (S)-4-Amino-5-oxopentanoate. L-Glutamyl-tRNA(Glu) + NADPH + H+ <=> (S)-4-Amino-5-oxopentanoate + tRNA(Glu) + NADP+ (R04109, EC 1.2.1.70). Catalysed by glutamyl-tRNA reductase: Cpha266_1795.
3) (S)-4-Amino-5-oxopentanoate <=> 5-Aminolevulinate. 5-Aminolevulinate <=> (S)-4-Amino-5-oxopentanoate (R02272, EC 5.4.3.8). Catalysed by glutamate-1-semialdehyde 2,1-aminomutase: Cpha266_2557.
4) 5-Aminolevulinate <=> Porphobilinogen. 2 5-Aminolevulinate <=> Porphobilinogen + 2 H2O (R00036, EC 4.2.1.24). Catalysed by porphobilinogen synthase: Cpha266_1804.
5) Porphobilinogen <=> Hydroxymethylbilane. 4 Porphobilinogen + H2O <=> Hydroxymethylbilane + 4 Ammonia (R00084, EC 2.5.1.61). Catalysed by hydroxymethylbilane synthase: Cpha266_1796.
6) Hydroxymethylbilane <=> Uroporphyrinogen III. Hydroxymethylbilane <=> Uroporphyrinogen III + H2O (R03165, EC 4.2.1.75). Catalysed by uroporphyrinogen-III synthase: Cpha266_1797; uroporphyrinogen III methyltransferase / synthase: Cpha266_0142.
7) Uroporphyrinogen III <=> Coproporphyrinogen III. Uroporphyrinogen III <=> Coproporphyrinogen III + 4 CO2 (R03197, EC 4.1.1.37). Catalysed by uroporphyrinogen decarboxylase: Cpha266_0174.
8) Coproporphyrinogen III <=> Protoporphyrinogen IX. Coproporphyrinogen III + 2 S-Adenosyl-L-methionine <=> Protoporphyrinogen IX + 2 CO2 + 2 L-Methionine + 2 5'-Deoxyadenosine (R06895, EC 1.3.98.3). Catalysed by oxygen-independent coproporphyrinogen III oxidase: Cpha266_0614.
9) Protoporphyrinogen IX <=> Protoporphyrin. Protoporphyrinogen IX + 3 Oxygen <=> Protoporphyrin + 3 Hydrogen peroxide (R03222, EC 1.3.3.4). Catalysed by protoporphyrinogen/coproporphyrinogen III oxidase: Cpha266_1802.
10) Protoporphyrin <=> Heme. Protoporphyrin + Fe2+ <=> Heme + 2 H+ (R00310, EC 4.98.1.1). Catalysed by protoporphyrin/coproporphyrin ferrochelatase: Cpha266_0481.

Reaction sequence 6:
1) Malonyl-[acyl-carrier protein] <=> Malonyl-[acp] methyl ester. S-Adenosyl-L-methionine + Malonyl-[acyl-carrier protein] <=> S-Adenosyl-L-homocysteine + Malonyl-[acp] methyl ester (R09543, EC 2.1.1.197). Catalysed by malonyl-CoA O-methyltransferase: Cpha266_0115.
2) Malonyl-[acp] methyl ester <=> 3-Ketoglutaryl-[acp] methyl ester. Malonyl-[acp] methyl ester + Malonyl-[acyl-carrier protein] <=> 3-Ketoglutaryl-[acp] methyl ester + CO2 + Acyl-carrier protein (R10115, EC 2.3.1.179). Catalysed by 3-oxoacyl-[acyl-carrier-protein] synthase II: Cpha266_1103, Cpha266_2494.
3) 3-Ketoglutaryl-[acp] methyl ester <=> 3-Hydroxyglutaryl-[acp] methyl ester. 3-Ketoglutaryl-[acp] methyl ester + NADPH + H+ <=> 3-Hydroxyglutaryl-[acp] methyl ester + NADP+ (R10116, EC 1.1.1.100). Catalysed by 3-oxoacyl-[acyl-carrier protein] reductase: Cpha266_0435, Cpha266_1050, Cpha266_1102, Cpha266_2492.
4) 3-Hydroxyglutaryl-[acp] methyl ester <=> Enoylglutaryl-[acp] methyl ester. 3-Hydroxyglutaryl-[acp] methyl ester <=> Enoylglutaryl-[acp] methyl ester + H2O (R10117, EC 4.2.1.59). Catalysed by 3-hydroxyacyl-[acyl-carrier-protein] dehydratase: Cpha266_1106.
5) Enoylglutaryl-[acp] methyl ester <=> Glutaryl-[acp] methyl ester. Enoylglutaryl-[acp] methyl ester + NADPH + H+ <=> Glutaryl-[acp] methyl ester + NADP+ (R10118, EC 1.3.1.10). Catalysed by enoyl-[acyl-carrier protein] reductase I: Cpha266_0679.
6) Glutaryl-[acp] methyl ester <=> 3-Ketopimeloyl-[acp] methyl ester. Glutaryl-[acp] methyl ester + Malonyl-[acyl-carrier protein] <=> 3-Ketopimeloyl-[acp] methyl ester + CO2 + Acyl-carrier protein (R10119, EC 2.3.1.179). Catalysed by 3-oxoacyl-[acyl-carrier-protein] synthase II: Cpha266_1103, Cpha266_2494.
7) 3-Ketopimeloyl-[acp] methyl ester <=> 3-Hydroxypimeloyl-[acp] methyl ester. 3-Ketopimeloyl-[acp] methyl ester + NADPH + H+ <=> 3-Hydroxypimeloyl-[acp] methyl ester + NADP+ (R10120, EC 1.1.1.100). Catalysed by 3-oxoacyl-[acyl-carrier protein] reductase: Cpha266_0435, Cpha266_1050, Cpha266_1102, Cpha266_2492.
8) 3-Hydroxypimeloyl-[acp] methyl ester <=> Enoylpimeloyl-[acp] methyl ester. 3-Hydroxypimeloyl-[acp] methyl ester <=> Enoylpimeloyl-[acp] methyl ester + H2O (R10121, EC 4.2.1.59). Catalysed by 3-hydroxyacyl-[acyl-carrier-protein] dehydratase: Cpha266_1106.
9) Enoylpimeloyl-[acp] methyl ester <=> Pimeloyl-[acyl-carrier protein] methyl ester. Enoylpimeloyl-[acp] methyl ester + NADPH + H+ <=> Pimeloyl-[acyl-carrier protein] methyl ester + NADP+ (R10122, EC 1.3.1.10). Catalysed by enoyl-[acyl-carrier protein] reductase I: Cpha266_0679.
10) Pimeloyl-[acyl-carrier protein] methyl ester <=> Pimeloyl-[acyl-carrier protein]. Pimeloyl-[acyl-carrier protein] methyl ester + H2O <=> Pimeloyl-[acyl-carrier protein] + Methanol (R09725, EC 3.1.1.85). Catalysed by pimeloyl-[acyl-carrier protein] methyl ester esterase: Cpha266_0114.

Reaction sequence 7:
1) Oxaloacetate <=> Phosphoenolpyruvate. GTP + Oxaloacetate <=> GDP + Phosphoenolpyruvate + CO2 (R00431, EC 4.1.1.32). Catalysed by phosphoenolpyruvate carboxykinase (GTP): Cpha266_0051. Alternatively: ITP + Oxaloacetate <=> IDP + Phosphoenolpyruvate + CO2 (R00726, EC 4.1.1.32). Catalysed by phosphoenolpyruvate carboxykinase (GTP): Cpha266_0051.
2) Phosphoenolpyruvate <=> 2-Phospho-D-glycerate. 2-Phospho-D-glycerate <=> Phosphoenolpyruvate + H2O (R00658, EC 4.2.1.11). Catalysed by enolase 1/2/3: Cpha266_0223.
3) 2-Phospho-D-glycerate <=> 3-Phospho-D-glycerate (R01518, EC 5.4.2.11). Catalysed by 2,3-bisphosphoglycerate-dependent phosphoglycerate mutase: Cpha266_0627.
4) 3-Phospho-D-glycerate <=> 3-Phospho-D-glyceroyl phosphate. ATP + 3-Phospho-D-glycerate <=> ADP + 3-Phospho-D-glyceroyl phosphate (R01512, EC 2.7.2.3). Catalysed by phosphoglycerate kinase: Cpha266_2734.
5) 3-Phospho-D-glyceroyl phosphate <=> D-Glyceraldehyde 3-phosphate. D-Glyceraldehyde 3-phosphate + Orthophosphate + NAD+ <=> 3-Phospho-D-glyceroyl phosphate + NADH + H+ (R01061, EC 1.2.1.12). Catalysed by glyceraldehyde 3-phosphate dehydrogenase (phosphorylating): Cpha266_1870.
6) D-Glyceraldehyde 3-phosphate <=> Glycerone phosphate (R01015, EC 5.3.1.1). Catalysed by triosephosphate isomerase (TIM): Cpha266_1852.
7) Glycerone phosphate + D-Glyceraldehyde 3-phosphate <=> D-Fructose 1,6-bisphosphate. D-Fructose 1,6-bisphosphate <=> Glycerone phosphate + D-Glyceraldehyde 3-phosphate (R01068, EC 4.1.2.13). Catalysed by fructose-bisphosphate aldolase, class II: Cpha266_1329.
8) D-Fructose 1,6-bisphosphate <=> D-Fructose 6-phosphate. D-Fructose 1,6-bisphosphate + H2O <=> D-Fructose 6-phosphate + Orthophosphate (R00762, EC 3.1.3.11). Catalysed by fructose-1,6-bisphosphatase I: Cpha266_0686.

Reaction sequence 8:
1) Chorismate <=> Isochorismate (R01717, EC 5.4.4.2). Catalysed by menaquinone-specific isochorismate synthase: Cpha266_2088.
2) Isochorismate <=> 2-Succinyl-5-enolpyruvyl-6-hydroxy-3-cyclohexene-1-carboxylate. Isochorismate + 2-Oxoglutarate <=> 2-Succinyl-5-enolpyruvyl-6-hydroxy-3-cyclohexene-1-carboxylate + CO2 (R08165, EC 2.2.1.9). Catalysed by 2-succinyl-5-enolpyruvyl-6-hydroxy-3-cyclohexene-1-carboxylate synthase: Cpha266_2089.
3) 2-Succinyl-5-enolpyruvyl-6-hydroxy-3-cyclohexene-1-carboxylate <=> (1R,6R)-6-Hydroxy-2-succinylcyclohexa-2,4-diene-1-carboxylate. 2-Succinyl-5-enolpyruvyl-6-hydroxy-3-cyclohexene-1-carboxylate <=> (1R,6R)-6-Hydroxy-2-succinylcyclohexa-2,4-diene-1-carboxylate + Pyruvate (R08166, EC 4.2.99.20). Catalysed by 2-succinyl-6-hydroxy-2,4-cyclohexadiene-1-carboxylate synthase: Cpha266_2090.
4) (1R,6R)-6-Hydroxy-2-succinylcyclohexa-2,4-diene-1-carboxylate <=> 2-Succinylbenzoate. 2-Succinylbenzoate + H2O <=> (1R,6R)-6-Hydroxy-2-succinylcyclohexa-2,4-diene-1-carboxylate (R04031, EC 4.2.1.113). Catalysed by o-succinylbenzoate synthase: Cpha266_2092.
5) 2-Succinylbenzoate <=> 2-Succinylbenzoyl-CoA. ATP + 2-Succinylbenzoate + CoA <=> AMP + Diphosphate + 2-Succinylbenzoyl-CoA (R04030, EC 6.2.1.26). Catalysed by o-succinylbenzoate---CoA ligase: Cpha266_2093.
6) 2-Succinylbenzoyl-CoA <=> 1,4-Dihydroxy-2-naphthoyl-CoA. 2-Succinylbenzoyl-CoA <=> 1,4-Dihydroxy-2-naphthoyl-CoA + H2O (R07263, EC 4.1.3.36). Catalysed by naphthoate synthase: Cpha266_2091.
7) 1,4-Dihydroxy-2-naphthoyl-CoA <=> 1,4-Dihydroxy-2-naphthoate. 1,4-Dihydroxy-2-naphthoyl-CoA + H2O <=> 1,4-Dihydroxy-2-naphthoate + CoA (R07262, EC 3.1.2.28). Catalysed by 1,4-dihydroxy-2-naphthoyl-CoA hydrolase: Cpha266_1643.
8) 1,4-Dihydroxy-2-naphthoate + all-trans-Polyprenyl diphosphate <=> Demethylmenaquinol. all-trans-Polyprenyl diphosphate + 1,4-Dihydroxy-2-naphthoate <=> Demethylmenaquinol + Diphosphate + CO2 (R10757, EC 2.5.1.74). Catalysed by 1,4-dihydroxy-2-naphthoate polyprenyltransferase: Cpha266_1904.
9) Demethylmenaquinol <=> Menaquinol. Demethylmenaquinol + S-Adenosyl-L-methionine <=> Menaquinol + S-Adenosyl-L-homocysteine (R09736, EC 2.1.1.163). Catalysed by demethylmenaquinone methyltransferase / 2-methoxy-6-polyprenyl-1,4-benzoquinol methylase: Cpha266_0478.

Reaction sequence 9:
1) D-Glyceraldehyde 3-phosphate + Pyruvate <=> 1-Deoxy-D-xylulose 5-phosphate. Pyruvate + D-Glyceraldehyde 3-phosphate <=> 1-Deoxy-D-xylulose 5-phosphate + CO2 (R05636, EC 2.2.1.7). Catalysed by 1-deoxy-D-xylulose-5-phosphate synthase: Cpha266_0671.

Name of this pathway: Metabolic pathways - Chlorobium phaeobacteroides DSM 266
KEGG pathway cph01100
Class: Pathway map
